# Biosynthesis of various other secondary metabolites - Staphylococcus aureus subsp. aureus JKD6159 (CA-MRSA)
KEGG pathway suj00997
Organism: Staphylococcus aureus subsp. aureus JKD6159 (CA-MRSA) (Prokaryotes > Bacteria > Bacilli > Staphylococcus)
Projected from a reference pathway through KEGG orthologs, so not all of it need apply to this organism.
Class: Metabolism > Biosynthesis of other secondary metabolites

Reactions:
* L-Ornithine <=> D-Ornithine (R00672, EC 5.1.1.12). Catalysed by ornithine racemase: sfaC (SAA6159_02089).
* D-Ornithine => N5-Citryl-D-ornithine. D-Ornithine + Citrate + ATP <=> N5-Citryl-D-ornithine + AMP + Diphosphate (R12353, EC 6.3.2.58). Catalysed by D-ornithine---citrate ligase: sfaD (SAA6159_02092).
* N5-Citryl-D-ornithine => Staphyloferrin A. N5-Citryl-D-ornithine + Citrate + ATP <=> Staphyloferrin A + AMP + Diphosphate (R12354, EC 6.3.2.57). Catalysed by staphyloferrin A synthase: sfaB (SAA6159_02090).
* L-Serine => O-Phospho-L-serine. ATP + L-Serine <=> ADP + O-Phospho-L-serine (R12344, EC 2.7.1.225). Catalysed by L-serine kinase (ATP) / ParB family transcriptional regulator, heme-responsive regulator: sbnI (SAA6159_00107).
* O-Phospho-L-serine => N-[(2S)-2-Amino-2-carboxyethyl]-L-glutamate. O-Phospho-L-serine + L-Glutamate <=> N-[(2S)-2-Amino-2-carboxyethyl]-L-glutamate + Orthophosphate (R11705, EC 2.5.1.140). Catalysed by N-(2-amino-2-carboxyethyl)-L-glutamate synthase: sbnA (SAA6159_00099).
* N-[(2S)-2-Amino-2-carboxyethyl]-L-glutamate => L-2,3-Diaminopropanoate. N-[(2S)-2-Amino-2-carboxyethyl]-L-glutamate + NAD+ + H2O <=> 2-Oxoglutarate + L-2,3-Diaminopropanoate + NADH + H+ (R11655, EC 1.5.1.51). Catalysed by N-[(2S)-2-amino-2-carboxyethyl]-L-glutamate dehydrogenase: sbnB (SAA6159_00100).
* L-2,3-Diaminopropanoate => 2-[(L-Alanin-3-ylcarbamoyl)methyl]-2-hydroxybutanedioate. ATP + L-2,3-Diaminopropanoate + Citrate <=> AMP + Diphosphate + 2-[(L-Alanin-3-ylcarbamoyl)methyl]-2-hydroxybutanedioate (R12308, EC 6.3.2.54). Catalysed by L-2,3-diaminopropanoate---citrate ligase: sbnE (SAA6159_00103).
* 2-[(L-Alanin-3-ylcarbamoyl)methyl]-2-hydroxybutanedioate => 2-[(2-Aminoethylcarbamoyl)methyl]-2-hydroxybutanedioate. 2-[(L-Alanin-3-ylcarbamoyl)methyl]-2-hydroxybutanedioate <=> 2-[(2-Aminoethylcarbamoyl)methyl]-2-hydroxybutanedioate + CO2 (R12309, EC 4.1.1.117). Catalysed by 2-[(L-alanin-3-ylcarbamoyl)methyl]-2-hydroxybutanedioate decarboxylase: sbnH (SAA6159_00106).
* 2-[(2-Aminoethylcarbamoyl)methyl]-2-hydroxybutanedioate => 2-[(L-Alanin-3-ylcarbamoyl)methyl]-3-(2-aminoethylcarbamoyl)-2-hydroxypropanoate. ATP + 2-[(2-Aminoethylcarbamoyl)methyl]-2-hydroxybutanedioate + L-2,3-Diaminopropanoate <=> AMP + Diphosphate + 2-[(L-Alanin-3-ylcarbamoyl)methyl]-3-(2-aminoethylcarbamoyl)-2-hydroxypropanoate (R12311, EC 6.3.2.55). Catalysed by 2-[(L-alanin-3-ylcarbamoyl)methyl]-3-(2-aminoethylcarbamoyl)-2-hydroxypropanoate/diaminobutyryl-citryl-ethanolamine synthase: sbnF (SAA6159_00104).
* 2-[(L-Alanin-3-ylcarbamoyl)methyl]-3-(2-aminoethylcarbamoyl)-2-hydroxypropanoate => Staphyloferrin B. ATP + 2-[(L-Alanin-3-ylcarbamoyl)methyl]-3-(2-aminoethylcarbamoyl)-2-hydroxypropanoate + 2-Oxoglutarate <=> AMP + Diphosphate + Staphyloferrin B (R12312, EC 6.3.2.56). Catalysed by staphyloferrin B/achromobactin synthase: sbnC (SAA6159_00101).

Compounds on the reference map, across all species:
Pyruvate; Acetyl-CoA; L-Glutamate; 2-Oxoglutarate; Oxaloacetate; L-Alanine; L-Lysine; L-Aspartate; L-Serine; L-Ornithine; L-Tryptophan; L-Phenylalanine; L-Tyrosine; Malonyl-CoA; D-Fructose 6-phosphate; Anthranilate; Isopentenyl diphosphate; 3-Phospho-D-glycerate; Chorismate; D-Erythrose 4-phosphate; Geranylgeranyl diphosphate; L-Aspartate 4-semialdehyde; trans,trans-Farnesyl diphosphate; D-Ornithine; O-Phospho-L-serine; N6-Hydroxy-L-lysine; L-2,3-Diaminopropanoate; N6-Acetyl-N6-hydroxy-L-lysine; 2-Amino-4-chloro-4-pentenoic acid; Aerobactin; 3-Amino-4-hydroxybenzoate; N2-Citryl-N6-acetyl-N6-hydroxy-L-lysine; 2-Amino-4,5-dihydroxy-6-oxo-7-(phosphooxy)heptanoate; Grixazone B; Cyclooctat-9-en-7-ol; Dihydromonacolin L acid; 3alpha-Hydroxy-3,5-dihydromonacolin L acid; Monacolin L acid; Monacolin J acid; Dihydromonacolin L-[acyl-carrier protein]; (S)-2-Methylbutanoyl-[acp]; Lovastatin acid; N-[(2S)-2-Amino-2-carboxyethyl]-L-glutamate; (2S)-3-(4-Hydroxyphenyl)-2-isocyanopropanoate; (2E)-3-(4-Hydroxyphenyl)-2-isocyanoprop-2-enoate; Cyclooctat-9-ene-5,7-diol; Cyclooctatin; 2-[(L-Alanin-3-ylcarbamoyl)methyl]-2-hydroxybutanedioate; 2-[(2-Aminoethylcarbamoyl)methyl]-2-hydroxybutanedioate; 2-[(L-Alanin-3-ylcarbamoyl)methyl]-3-(2-aminoethylcarbamoyl)-2-hydroxypropanoate; Staphyloferrin B; N5-Citryl-D-ornithine; Staphyloferrin A; 4-Chloro-L-lysine; L-Propargylglycine; gamma-L-Glutamyl-L-propargylglycine; L-gamma-Glutamyl-(3R)-L-beta-ethynylserine; L-beta-Ethynylserine; Cyclo(L-Trp-L-Phe); N-Methyl-cyclo(L-Trp-L-Phe); (-)-Ditryptophenaline; Fumiquinazoline F; Fumiquinazoline F-indoline-2',3'-diol; Fumiquinazoline A; Fumiquinazoline C; Fumiquinazoline D; Paerucumarin

Related pathways:
* Glycolysis / Gluconeogenesis; Citrate cycle (TCA cycle); Alanine, aspartate and glutamate metabolism; Glycine, serine and threonine metabolism; Phenylalanine, tyrosine and tryptophan biosynthesis; Terpenoid backbone biosynthesis
